D-Glutamine and D-glutamate metabolism in Nocardioides sp. (strain BAA-499 / JS614)
Subsystem of Path2Models BMID000000141618, a genome-scale metabolic model of Nocardioides sp. (strain BAA-499 / JS614). It holds 6 reactions and 24 genes.
The model assigns no subsystems; reactions are grouped by the KEGG pathway of their KEGG reaction, so a group may be only a fragment of its pathway. Arrows are two-way because the pipeline did not curate directions.

reaction | equation | compartment | EC | gene rule | PMID
MNXR5205_i: UDP-N-acetylmuramoyl-L-alanine:D-glutamate ligase(ADP-forming) | H(+) + ADP + phosphate + UDP-N-acetylmuramoyl-L-alanyl-D-glutamate(4-) ⇌ UDP-N-acetylmuramoyl-L-alaninate(3-) + ATP + D-glutamate | intracellular | 6.3.2.9 | Noca_3065 or MetaCyc_GH4V_3110_MONOMER | -
MNXR31606_i: glutamate racemase | L-glutamate ⇌ D-glutamate | intracellular | 5.1.1.3 | Noca_1315 or MetaCyc_GH4V_1335_MONOMER | -
MNXR55986_i: UDP-N-acetylmuramate:L-alanine ligase (ADP-forming) | H(+) + UDP-N-acetylmuramoyl-L-alaninate(3-) + ADP + phosphate ⇌ ATP + L-alanine zwitterion + UDP-N-acetyl-alpha-D-muramate | intracellular | 6.3.2.8 | Noca_3062 or MetaCyc_GH4V_3107_MONOMER | -
MNXR32746_i: L-Glutamine amidohydrolase | H2O + L-glutamine zwitterion ⇌ NH4(+) + L-glutamate | intracellular | 1.4.1.13, 1.4.7.1, 3.5.1.2, 3.5.1.38, 4.3.3.6, 6.3.5.4, 6.3.5.5 | Noca_0830 or Noca_2046 or Noca_2295 or Noca_2587 or MetaCyc_GH4V_151_MONOMER or MetaCyc_GH4V_2393_MONOMER or MetaCyc_GH4V_2420_MONOMER or MetaCyc_GH4V_2470_MONOMER or MetaCyc_GH4V_3559_MONOMER or MetaCyc_GH4V_4606_MONOMER or MetaCyc_GH4V_285_MONOMER or MetaCyc_GH4V_2469_MONOMER | -
MNXR32818_i: L-glutamate:NAD+ oxidoreductase (deaminating) | H2O + NAD(+) + L-glutamate ⇌ H(+) + NADH(2-) + NH4(+) + 2-oxoglutarate | intracellular | 1.4.1.2, 1.4.1.3, 1.4.1.4 | Noca_1225 or Noca_1658 or Noca_3021 or Noca_3022 or MetaCyc_GH4V_1244_MONOMER | -
MNXR33333_i: L-Glutamate:NADP+ oxidoreductase (deaminating) | H2O + NADP(+) + L-glutamate ⇌ H(+) + NH4(+) + 2-oxoglutarate + NADPH | intracellular | 1.4.1.13, 1.4.1.2, 1.4.1.3, 1.4.1.4 | Noca_1658 or Noca_1225 or Noca_3021 or Noca_3022 or MetaCyc_GH4V_2393_MONOMER or MetaCyc_GH4V_1684_MONOMER | -